BiGGr 562_61711: Folate Metabolism
Organism: Escherichia coli (genome 562.61711)
7 reactions and 8 genes.
The model file names no subsystems; reactions are grouped by the subsystem or pathway that their identifiers have in BiGG, VMH, KEGG or MetaCyc, so a group may be only a fragment of its pathway.

1. Glycolaldehyde dehydrogenase, EC 1.2.1.21
   (Z)-1,2-ethenediol + H2O + NAD(1-) → glycolate + 2 hydron + NADH(2-)  (cytosol)
   Genes: GDFGGECI_00129

2. methenyltetrahydrofolate cyclohydrolase, EC 1.5.1.15, 3.5.4.9
   H2O + (6R)-5,10-methenyltetrahydrofolate ⇌ (6R)-10-formyltetrahydrofolate(2-) + hydron  (cytosol)
   Genes: GDFGGECI_03985
   Rhea 23700

3. formyltetrahydrofolate deformylase, EC 3.5.1.10
   (6R)-10-formyltetrahydrofolate(2-) + H2O → formate + hydron + (6S)-5,6,7,8-tetrahydrofolate(2-)  (cytosol)
   Genes: GDFGGECI_04722
   Rhea 19833

4. formate-tetrahydrofolate ligase, EC 6.3.4.3
   ATP(4-) + formate + (6S)-5,6,7,8-tetrahydrofolate(2-) → (6R)-10-formyltetrahydrofolate(2-) + ADP(3-) + phosphate  (cytosol)
   Rhea 20221

5. Glycine Cleavage System, EC 1.4.4.2, 1.8.1.4, 2.1.2.10
   glycine + NAD(1-) + (6S)-5,6,7,8-tetrahydrofolate(2-) → CO2 + (6R)-5,10-methylenetetrahydrofolate(2-) + NADH(2-) + ammonium  (cytosol)
   Genes: GDFGGECI_01649 and GDFGGECI_01648 and GDFGGECI_03580 and GDFGGECI_01650
   Rhea 27758

6. methylenetetrahydrofolate dehydrogenase (NADP), EC 1.5.1.5
   (6R)-5,10-methylenetetrahydrofolate(2-) + NADP(3-) ⇌ (6R)-5,10-methenyltetrahydrofolate + NADPH(4-)  (cytosol)
   Genes: GDFGGECI_03985
   Rhea 22812

7. Aminomethyltransferase, EC 2.1.2.10
   H2O + (6R)-5,10-methenyltetrahydrofolate → (6S)-5-formyltetrahydrofolate(2-) + hydron  (cytosol)
   Genes: GDFGGECI_01318
   Rhea 34767

Genes: GDFGGECI_04722, GDFGGECI_01649, GDFGGECI_01648, GDFGGECI_03580, GDFGGECI_01650, GDFGGECI_03985, GDFGGECI_00129, GDFGGECI_01318